Biosynthesis of secondary metabolites - Quillaja saponaria (soapbark tree) (part 6 of 6)
KEGG pathway qsa01110
Organism: Quillaja saponaria (soapbark tree) (Eukaryotes > Plants > Eudicots > Quillaja family)
The steps and any description are KEGG's general ones. This genome's genes are matched to them by orthology.

[Further reactions]
  Dihydrokaempferol <=> Taxifolin. Dihydrokaempferol + [Reduced NADPH---hemoprotein reductase] + Oxygen <=> Taxifolin + [Oxidized NADPH---hemoprotein reductase] + H2O (R03124, EC 1.14.14.81, 1.14.14.82). Catalysed by flavonoid 3'-monooxygenase: O6P43_002210; flavonoid 3',5'-hydroxylase: O6P43_014701, O6P43_014702.
  Dihydrokaempferol <=> Kaempferol. Dihydrokaempferol + 2-Oxoglutarate + Oxygen <=> Kaempferol + Succinate + CO2 + H2O (R03126, EC 1.14.20.6). Catalysed by flavonol synthase: O6P43_015215, O6P43_019725, O6P43_019727, O6P43_030272.
  Kaempferol <=> Quercetin. Kaempferol + [Reduced NADPH---hemoprotein reductase] + Oxygen <=> Quercetin + [Oxidized NADPH---hemoprotein reductase] + H2O (R06538, EC 1.14.14.81, 1.14.14.82). Catalysed by flavonoid 3'-monooxygenase: O6P43_002210; flavonoid 3',5'-hydroxylase: O6P43_014701, O6P43_014702.
  Kaempferol 3-O-glucoside <=> Kaempferol 3-O-beta-D-glucosyl-(1->2)-beta-D-glucoside. Kaempferol 3-O-glucoside + UDP-glucose <=> Kaempferol 3-O-beta-D-glucosyl-(1->2)-beta-D-glucoside + UDP (R06804, EC 2.4.1.239). Catalysed by flavonol-3-O-glucoside/galactoside glucosyltransferase: O6P43_000779, O6P43_000783, O6P43_000784, O6P43_000788, O6P43_000789, O6P43_000790, O6P43_010255, O6P43_012705, O6P43_028869.
  Kaempferol-3-O-galactoside <=> Kaempferol 3-O-beta-D-glucosylgalactoside. Kaempferol-3-O-galactoside + UDP-glucose <=> Kaempferol 3-O-beta-D-glucosylgalactoside + UDP (R08128, EC 2.4.1.-). Catalysed by flavonol-3-O-glucoside/galactoside glucosyltransferase: O6P43_000779, O6P43_000783, O6P43_000784, O6P43_000788, O6P43_000789, O6P43_000790, O6P43_010255, O6P43_012705, O6P43_028869.
  cis-3,4-Leucopelargonidin <=> Dihydrokaempferol. cis-3,4-Leucopelargonidin + 2-Oxoglutarate + Oxygen <=> Dihydrokaempferol + Succinate + CO2 + H2O (R06540, EC 1.14.20.4). Catalysed by anthocyanidin synthase: O6P43_024255, O6P43_034175.
  cis-3,4-Leucopelargonidin <=> Afzelechin. cis-3,4-Leucopelargonidin + NADPH + H+ <=> Afzelechin + NADP+ + H2O (R06615, EC 1.17.1.3). Catalysed by leucoanthocyanidin reductase: O6P43_002303, O6P43_023007.
  Pelargonidin <=> Pelargonidin 3-O-glucoside. Pelargonidin + UDP-glucose <=> Pelargonidin 3-O-glucoside + UDP (R06534, EC 2.4.1.115). Catalysed by anthocyanidin 3-O-glucosyltransferase: O6P43_030143.
  Fe-coproporphyrin III <=> Coproporphyrin III. Fe-coproporphyrin III + 2 H+ <=> Coproporphyrin III + Fe2+ (R11329, EC 4.99.1.9). Catalysed by protoporphyrin/coproporphyrin ferrochelatase: O6P43_015922, O6P43_019080, O6P43_030278.
  Aminofructose 6-phosphate <=> Iminoerythrose 4-phosphate. Aminofructose 6-phosphate + D-Ribose 5-phosphate <=> Iminoerythrose 4-phosphate + Sedoheptulose 7-phosphate (R06590, EC 2.2.1.1). Catalysed by transketolase: O6P43_008681, O6P43_017434, O6P43_027076.
  Cadaverine <=> 5-Aminopentanal. Cadaverine + H2O + Oxygen <=> 5-Aminopentanal + Ammonia + Hydrogen peroxide (R06740, EC 1.4.3.21). Catalysed by primary-amine oxidase: O6P43_003375, O6P43_006451, O6P43_021576, O6P43_021577, O6P43_022668, O6P43_024298, O6P43_025250.
  AMP <=> ADP. ADP + H2O <=> AMP + Orthophosphate (R00122, EC 3.6.1.5). Catalysed by apyrase: O6P43_025465, O6P43_033016; apyrase: O6P43_006143, O6P43_009796.
  AMP <=> ADP. ATP + AMP <=> 2 ADP (R00127, EC 2.7.4.3). Catalysed by adenylate kinase: O6P43_004798, O6P43_006719, O6P43_008823, O6P43_010346, O6P43_017647, O6P43_022571, O6P43_023992, O6P43_027252, O6P43_030745, O6P43_034464; adenylate kinase: O6P43_014617, O6P43_020874.
  AMP <=> IMP. AMP + H2O <=> IMP + Ammonia (R00181, EC 3.5.4.6). Catalysed by AMP deaminase: O6P43_016585, O6P43_025400, O6P43_026247, O6P43_033073.
  IMP <=> 1-(5'-Phosphoribosyl)-5-formamido-4-imidazolecarboxamide. IMP + H2O <=> 1-(5'-Phosphoribosyl)-5-formamido-4-imidazolecarboxamide (R01127, EC 3.5.4.10). Catalysed by phosphoribosylaminoimidazolecarboxamide formyltransferase / IMP cyclohydrolase: O6P43_029733.
  IMP <=> Xanthosine 5'-phosphate. IMP + NAD+ + H2O <=> Xanthosine 5'-phosphate + NADH + H+ (R01130, EC 1.1.1.205). Catalysed by IMP dehydrogenase: O6P43_001253, O6P43_001256, O6P43_001258, O6P43_029402.
  Xanthosine 5'-phosphate <=> Xanthine. Xanthosine 5'-phosphate + Diphosphate <=> Xanthine + 5-Phospho-alpha-D-ribose 1-diphosphate (R02142, EC 2.4.2.8). Catalysed by hypoxanthine phosphoribosyltransferase: O6P43_004139, O6P43_008046.
  Xanthosine 5'-phosphate <=> Xanthosine. Xanthosine 5'-phosphate + H2O <=> Xanthosine + Orthophosphate (R02719, EC 3.1.3.5). Catalysed by 5'/3'-nucleotidase: O6P43_002741, O6P43_003372, O6P43_018328, O6P43_021574, O6P43_027601.
  L-Asparagine <=> L-Aspartate. L-Asparagine + H2O <=> L-Aspartate + Ammonia (R00485, EC 3.5.1.1). Catalysed by L-asparaginase / beta-aspartyl-peptidase: O6P43_016027, O6P43_018963, O6P43_022938.
  Sulfate <=> Adenylyl sulfate. ATP + Sulfate <=> Diphosphate + Adenylyl sulfate (R00529, EC 2.7.7.4). Catalysed by 3'-phosphoadenosine 5'-phosphosulfate synthase: O6P43_003307, O6P43_003436, O6P43_021517, O6P43_021629.
  L-Asparagine <=> L-Aspartate. ATP + L-Aspartate + L-Glutamine + H2O <=> AMP + Diphosphate + L-Asparagine + L-Glutamate (R00578, EC 6.3.5.4). Catalysed by asparagine synthase (glutamine-hydrolysing): O6P43_014066, O6P43_020361, O6P43_023205.
  N-Acetylornithine <=> L-Ornithine. N-Acetylornithine + H2O <=> Acetate + L-Ornithine (R00669, EC 3.5.1.14, 3.5.1.16). Catalysed by acetylornithine deacetylase: O6P43_024485; aminoacylase: O6P43_019738, O6P43_026181, O6P43_032259, O6P43_032262.
  (S)-Lactate <=> Pyruvate. (S)-Lactate + NAD+ <=> Pyruvate + NADH + H+ (R00703, EC 1.1.1.27). Catalysed by L-lactate dehydrogenase: O6P43_024327.
  Ethanol <=> Acetaldehyde. Ethanol + NADP+ <=> Acetaldehyde + NADPH + H+ (R00746, EC 1.1.1.2). Catalysed by alcohol dehydrogenase (NADP+): O6P43_026471, O6P43_026472, O6P43_026473, O6P43_026474.
  Ethanol <=> Acetaldehyde. Ethanol + NAD+ <=> Acetaldehyde + NADH + H+ (R00754, EC 1.1.1.1). Catalysed by alcohol dehydrogenase: O6P43_005407, O6P43_024102; S-(hydroxymethyl)glutathione dehydrogenase / alcohol dehydrogenase: O6P43_001731, O6P43_001732, O6P43_006827, O6P43_010437, O6P43_018745, O6P43_019619, O6P43_030198; alcohol dehydrogenase class-P: O6P43_015076, O6P43_016812, O6P43_019842, O6P43_023365.
  5-Phosphoribosylamine <=> 5-Phospho-alpha-D-ribose 1-diphosphate. 5-Phosphoribosylamine + Diphosphate + L-Glutamate <=> L-Glutamine + 5-Phospho-alpha-D-ribose 1-diphosphate + H2O (R01072, EC 2.4.2.14). Catalysed by amidophosphoribosyltransferase: O6P43_002053, O6P43_011528.
  L-Leucine <=> 4-Methyl-2-oxopentanoate. L-Leucine + 2-Oxoglutarate <=> 4-Methyl-2-oxopentanoate + L-Glutamate (R01090, EC 2.6.1.42). Catalysed by branched-chain amino acid aminotransferase: O6P43_012485, O6P43_019059, O6P43_019060, O6P43_024506, O6P43_031714, O6P43_033946.
  Butanoyl-CoA <=> Crotonoyl-CoA. Butanoyl-CoA + FAD <=> FADH2 + Crotonoyl-CoA (R01175, EC 1.3.3.6, 1.3.8.7). Catalysed by acyl-CoA oxidase: O6P43_000791, O6P43_016591, O6P43_023224, O6P43_024370, O6P43_026240, O6P43_028870, O6P43_034071; acyl-CoA dehydrogenase: O6P43_021779.
  L-Asparagine <=> 3-Cyano-L-alanine. L-Asparagine <=> 3-Cyano-L-alanine + H2O (R01267, EC 3.5.5.4, 4.2.1.65). Catalysed by beta-cyano-L-alanine hydratase/nitrilase: O6P43_000498.
  Phenyllactate <=> Phenylpyruvate. Phenyllactate + NAD+ <=> Phenylpyruvate + NADH + H+ (R01370, EC 1.1.1.237). Catalysed by hydroxyphenylpyruvate reductase: O6P43_018156.
  Phenyllactate <=> Phenylpyruvate. Phenyllactate + NADP+ <=> Phenylpyruvate + NADPH + H+ (R01371, EC 1.1.1.237). Catalysed by hydroxyphenylpyruvate reductase: O6P43_018156.
  alpha-D-Glucose <=> beta-D-Glucose (R01602, EC 5.1.3.3). Catalysed by aldose 1-epimerase: O6P43_004507, O6P43_005195, O6P43_008473, O6P43_009063, O6P43_022818.
  beta-D-Glucose <=> beta-D-Glucose 6-phosphate. ATP + beta-D-Glucose <=> ADP + beta-D-Glucose 6-phosphate (R01600, EC 2.7.1.1). Catalysed by hexokinase: O6P43_003961, O6P43_007861, O6P43_018221, O6P43_018678, O6P43_020254, O6P43_027709, O6P43_033962.
  alpha-D-Glucose <=> alpha-D-Glucose 6-phosphate. ATP + alpha-D-Glucose <=> ADP + alpha-D-Glucose 6-phosphate (R01786, EC 2.7.1.1). Catalysed by hexokinase: O6P43_003961, O6P43_007861, O6P43_018221, O6P43_018678, O6P43_020254, O6P43_027709, O6P43_033962.
  (S)-3-Hydroxybutanoyl-CoA <=> Acetoacetyl-CoA. (S)-3-Hydroxybutanoyl-CoA + NAD+ <=> Acetoacetyl-CoA + NADH + H+ (R01975, EC 1.1.1.35). Catalysed by enoyl-CoA hydratase/3-hydroxyacyl-CoA dehydrogenase: O6P43_003578, O6P43_004013, O6P43_004015, O6P43_007910, O6P43_015519, O6P43_021768.
  2-Hexaprenyl-3-methyl-5-hydroxy-6-methoxy-1,4-benzoquinone <=> Ubiquinone-6. 2-Hexaprenyl-3-methyl-5-hydroxy-6-methoxy-1,4-benzoquinone + S-Adenosyl-L-methionine <=> Ubiquinone-6 + S-Adenosyl-L-homocysteine (R02175, EC 2.1.1.64). Catalysed by polyprenyldihydroxybenzoate methyltransferase / 3-demethylubiquinol 3-O-methyltransferase: O6P43_013766, O6P43_021109.
  N-Acetylornithine <=> N-Acetyl-L-glutamate 5-semialdehyde. N-Acetylornithine + 2-Oxoglutarate <=> N-Acetyl-L-glutamate 5-semialdehyde + L-Glutamate (R02283, EC 2.6.1.11). Catalysed by acetylornithine aminotransferase: O6P43_029344.
  Cinnamaldehyde <=> Cinnamoyl-CoA. Cinnamaldehyde + CoA + NADP+ <=> Cinnamoyl-CoA + NADPH + H+ (R02506, EC 1.2.1.44). Catalysed by cinnamoyl-CoA reductase: O6P43_014597, O6P43_017946, O6P43_025757, O6P43_027941, O6P43_032690, O6P43_032691.
  (+)-Neomenthol <=> (-)-Menthone. (+)-Neomenthol + NADP+ <=> (-)-Menthone + NADPH + H+ (R02548, EC 1.1.1.208). Catalysed by (+)-neomenthol dehydrogenase: O6P43_014595, O6P43_017585, O6P43_017587, O6P43_020847, O6P43_020848, O6P43_020849, O6P43_020850, O6P43_027205.
  Prunasin <=> Mandelonitrile. Prunasin + H2O <=> Mandelonitrile + D-Glucose (R02558, EC 3.2.1.21). Catalysed by beta-glucosidase: O6P43_000091, O6P43_000092, O6P43_001315, O6P43_001318, O6P43_001438, O6P43_001439, O6P43_001440, O6P43_001597, O6P43_016982, O6P43_022575, O6P43_026792, O6P43_028119, O6P43_028980, O6P43_029597, O6P43_029648, O6P43_029650, O6P43_029654, O6P43_032923; beta-glucosidase: O6P43_001618, O6P43_006189, O6P43_009878, O6P43_009879, O6P43_013996, O6P43_013998, O6P43_014581, O6P43_020821, O6P43_029802, O6P43_029803; beta-glucosidase: O6P43_000932, O6P43_005160, O6P43_005161, O6P43_008502, O6P43_008503, O6P43_011893, O6P43_029065, O6P43_031225.
  Long-chain acyl-CoA <=> Long-chain fatty acid. Long-chain acyl-CoA + H2O <=> Long-chain fatty acid + CoA (R09450, EC 3.1.2.2). Catalysed by acyl-coenzyme A thioesterase 1/2/4: O6P43_017619, O6P43_027229.
  Long-chain acyl-CoA <=> Wax ester (R09474, EC 2.3.1.20). Catalysed by diacylglycerol/phytol O-acyltransferase: O6P43_006080, O6P43_007588.
  Long-chain acyl-CoA <=> Long-chain alcohol. Long-chain acyl-CoA + 2 NADPH + 2 H+ <=> Long-chain alcohol + 2 NADP+ + CoA (R10104, EC 1.2.1.84). Catalysed by alcohol-forming fatty acyl-CoA reductase: O6P43_000450, O6P43_005791, O6P43_009440, O6P43_028508, O6P43_028509.
  Tropine <=> Tropinone. Tropine + NADP+ <=> Tropinone + NADPH + H+ (R02832, EC 1.1.1.206). Catalysed by tropinone reductase I: O6P43_016730, O6P43_016732, O6P43_020640, O6P43_020641, O6P43_028183, O6P43_028184, O6P43_028185, O6P43_028186, O6P43_028187, O6P43_028188.
  Prunasin <=> Amygdalin. Prunasin + D-Glucose <=> Amygdalin + H2O (R02985, EC 3.2.1.21). Catalysed by beta-glucosidase: O6P43_000091, O6P43_000092, O6P43_001315, O6P43_001318, O6P43_001438, O6P43_001439, O6P43_001440, O6P43_001597, O6P43_016982, O6P43_022575, O6P43_026792, O6P43_028119, O6P43_028980, O6P43_029597, O6P43_029648, O6P43_029650, O6P43_029654, O6P43_032923; beta-glucosidase: O6P43_001618, O6P43_006189, O6P43_009878, O6P43_009879, O6P43_013996, O6P43_013998, O6P43_014581, O6P43_020821, O6P43_029802, O6P43_029803; beta-glucosidase: O6P43_000932, O6P43_005160, O6P43_005161, O6P43_008502, O6P43_008503, O6P43_011893, O6P43_029065, O6P43_031225.
  (S)-3-Hydroxybutanoyl-CoA <=> Crotonoyl-CoA. (S)-3-Hydroxybutanoyl-CoA <=> Crotonoyl-CoA + H2O (R03026, EC 4.2.1.17). Catalysed by enoyl-CoA hydratase: O6P43_003684, O6P43_021870; enoyl-CoA hydratase/3-hydroxyacyl-CoA dehydrogenase: O6P43_003578, O6P43_004013, O6P43_004015, O6P43_007910, O6P43_015519, O6P43_021768.
  (S)-2-Methylbutanoyl-CoA <=> 2-Methylbut-2-enoyl-CoA. (S)-2-Methylbutanoyl-CoA + Acceptor <=> 2-Methylbut-2-enoyl-CoA + Reduced acceptor (R03172, EC 1.3.8.7). Catalysed by acyl-CoA dehydrogenase: O6P43_021779.
  Links (S)-2-Methylbutanoyl-CoA and CoA. (S)-2-Methylbutanoyl-CoA + Enzyme N6-(dihydrolipoyl)lysine <=> CoA + [Dihydrolipoyllysine-residue (2-methylpropanoyl)transferase] S-(2-methylbutanoyl)dihydrolipoyllysine (R03174, EC 2.3.1.168). Catalysed by 2-oxoisovalerate dehydrogenase E2 component (dihydrolipoyl transacylase): O6P43_021773.
  (R)-3-(4-Hydroxyphenyl)lactate <=> 3-(4-Hydroxyphenyl)pyruvate. (R)-3-(4-Hydroxyphenyl)lactate + NAD+ <=> 3-(4-Hydroxyphenyl)pyruvate + NADH + H+ (R03337, EC 1.1.1.237). Catalysed by hydroxyphenylpyruvate reductase: O6P43_018156.
  (R)-3-(4-Hydroxyphenyl)lactate <=> 3-(4-Hydroxyphenyl)pyruvate. (R)-3-(4-Hydroxyphenyl)lactate + NADP+ <=> 3-(4-Hydroxyphenyl)pyruvate + NADPH + H+ (R03339, EC 1.1.1.237). Catalysed by hydroxyphenylpyruvate reductase: O6P43_018156.
  Lathosterol <=> 5alpha-Cholest-8-en-3beta-ol (R03353, EC 5.3.3.5). Catalysed by cholestenol Delta-isomerase: O6P43_004065, O6P43_004066, O6P43_007968.
  (3Z)-Phytochromobilin <=> Biliverdin. (3Z)-Phytochromobilin + 2 Oxidized ferredoxin <=> Biliverdin + 2 Reduced ferredoxin (R03678, EC 1.3.7.4). Catalysed by phytochromobilin:ferredoxin oxidoreductase: O6P43_013988.
  5-Phosphoribosylamine <=> 5'-Phosphoribosylglycinamide. ATP + 5-Phosphoribosylamine + Glycine <=> ADP + Orthophosphate + 5'-Phosphoribosylglycinamide (R04144, EC 6.3.4.13). Catalysed by phosphoribosylamine---glycine ligase: O6P43_031474.
  5'-Phosphoribosylglycinamide <=> 5'-Phosphoribosyl-N-formylglycinamide. 10-Formyltetrahydrofolate + 5'-Phosphoribosylglycinamide <=> Tetrahydrofolate + 5'-Phosphoribosyl-N-formylglycinamide (R04325, EC 2.1.2.2). Catalysed by phosphoribosylglycinamide formyltransferase: O6P43_011987, O6P43_031311.
  5'-Phosphoribosyl-N-formylglycinamide <=> 2-(Formamido)-N1-(5'-phosphoribosyl)acetamidine. ATP + 5'-Phosphoribosyl-N-formylglycinamide + L-Glutamine + H2O <=> ADP + Orthophosphate + 2-(Formamido)-N1-(5'-phosphoribosyl)acetamidine + L-Glutamate (R04463, EC 6.3.5.3). Catalysed by phosphoribosylformylglycinamidine synthase: O6P43_014348, O6P43_020633.
  2-(Formamido)-N1-(5'-phosphoribosyl)acetamidine <=> Aminoimidazole ribotide. ATP + 2-(Formamido)-N1-(5'-phosphoribosyl)acetamidine <=> ADP + Orthophosphate + Aminoimidazole ribotide (R04208, EC 6.3.3.1). Catalysed by phosphoribosylformylglycinamidine cyclo-ligase: O6P43_023387, O6P43_030314.
  1-(5-Phospho-D-ribosyl)-5-amino-4-imidazolecarboxylate <=> Aminoimidazole ribotide. 1-(5-Phospho-D-ribosyl)-5-amino-4-imidazolecarboxylate <=> Aminoimidazole ribotide + CO2 (R04209, EC 4.1.1.21). Catalysed by phosphoribosylaminoimidazole carboxylase: O6P43_007650, O6P43_011231.
  1-(5-Phospho-D-ribosyl)-5-amino-4-imidazolecarboxylate <=> 1-(5'-Phosphoribosyl)-5-amino-4-(N-succinocarboxamide)-imidazole. ATP + 1-(5-Phospho-D-ribosyl)-5-amino-4-imidazolecarboxylate + L-Aspartate <=> ADP + Orthophosphate + 1-(5'-Phosphoribosyl)-5-amino-4-(N-succinocarboxamide)-imidazole (R04591, EC 6.3.2.6). Catalysed by phosphoribosylaminoimidazole-succinocarboxamide synthase: O6P43_015355, O6P43_019592.
  1-(5'-Phosphoribosyl)-5-amino-4-(N-succinocarboxamide)-imidazole <=> 1-(5'-Phosphoribosyl)-5-amino-4-imidazolecarboxamide. 1-(5'-Phosphoribosyl)-5-amino-4-(N-succinocarboxamide)-imidazole <=> Fumarate + 1-(5'-Phosphoribosyl)-5-amino-4-imidazolecarboxamide (R04559, EC 4.3.2.2). Catalysed by adenylosuccinate lyase: O6P43_001198.
  1-(5'-Phosphoribosyl)-5-amino-4-imidazolecarboxamide <=> 1-(5'-Phosphoribosyl)-5-formamido-4-imidazolecarboxamide. 10-Formyltetrahydrofolate + 1-(5'-Phosphoribosyl)-5-amino-4-imidazolecarboxamide <=> Tetrahydrofolate + 1-(5'-Phosphoribosyl)-5-formamido-4-imidazolecarboxamide (R04560, EC 2.1.2.3). Catalysed by phosphoribosylaminoimidazolecarboxamide formyltransferase / IMP cyclohydrolase: O6P43_029733.
  (2S,3S)-3-Hydroxy-2-methylbutanoyl-CoA <=> 2-Methylbut-2-enoyl-CoA. (2S,3S)-3-Hydroxy-2-methylbutanoyl-CoA <=> 2-Methylbut-2-enoyl-CoA + H2O (R04204, EC 4.2.1.17). Catalysed by enoyl-CoA hydratase: O6P43_003684, O6P43_021870.
  (-)-Jasmonic acid <=> Methyl jasmonate. S-Adenosyl-L-methionine + (-)-Jasmonic acid <=> S-Adenosyl-L-homocysteine + Methyl jasmonate (R05759, EC 2.1.1.141). Catalysed by jasmonate O-methyltransferase: O6P43_016199, O6P43_018602.
  Divinyl chlorophyllide a <=> Chlorophyllide. Divinyl chlorophyllide a + NADPH + H+ <=> Chlorophyllide + NADP+ (R06272, EC 1.3.1.75). Catalysed by divinyl chlorophyllide a 8-vinyl-reductase: O6P43_003511.
  Chlorophyllide <=> Protochlorophyllide. Chlorophyllide + NADP+ <=> Protochlorophyllide + NADPH + H+ (R03845, EC 1.3.1.33). Catalysed by protochlorophyllide reductase: O6P43_000926, O6P43_029074.
  Protochlorophyllide <=> Divinylprotochlorophyllide. Divinylprotochlorophyllide + NADPH + H+ <=> Protochlorophyllide + NADP+ (R06896, EC 1.3.1.75). Catalysed by divinyl chlorophyllide a 8-vinyl-reductase: O6P43_003511.
  Chlorophyllide <=> Chlorophyll a. Chlorophyll a + H2O <=> Chlorophyllide + Phytol (R05618, EC 3.1.1.14). Catalysed by chlorophyllase: O6P43_010595, O6P43_017738, O6P43_021530.
  Chlorophyll a <=> Pheophytin a. Chlorophyll a + 2 H+ <=> Pheophytin a + Magnesium cation (R08584, EC 4.99.1.10). Catalysed by magnesium dechelatase: O6P43_015101, O6P43_024250.
  Chlorophyllide <=> Chlorophyll a. Chlorophyllide + Phytyl diphosphate <=> Chlorophyll a + Diphosphate (R06284, EC 2.5.1.62). Catalysed by chlorophyll/bacteriochlorophyll a synthase: O6P43_016584.
  Chlorophyllide <=> 7(1)-Hydroxychlorophyllide a. Chlorophyllide + Oxygen + NADPH + H+ <=> 7(1)-Hydroxychlorophyllide a + H2O + NADP+ (R08203, EC 1.14.13.122). Catalysed by chlorophyllide a oxygenase: O6P43_015181, O6P43_019761.
  7(1)-Hydroxychlorophyllide a <=> Chlorophyllide b. 7(1)-Hydroxychlorophyllide a + Oxygen + NADPH + H+ <=> Chlorophyllide b + 2 H2O + NADP+ (R08204, EC 1.14.13.122). Catalysed by chlorophyllide a oxygenase: O6P43_015181, O6P43_019761.
  Chlorophyllide b <=> Chlorophyll b. Chlorophyllide b + Phytyl diphosphate <=> Chlorophyll b + Diphosphate (R09067, EC 2.5.1.62). Catalysed by chlorophyll/bacteriochlorophyll a synthase: O6P43_016584.
  Chlorophyll b <=> 7(1)-Hydroxychlorophyll a. 7(1)-Hydroxychlorophyll a + NAD+ <=> Chlorophyll b + NADH + H+ (R09069, EC 1.1.1.294). Catalysed by chlorophyll(ide) b reductase: O6P43_004030, O6P43_007924, O6P43_029795.
  7(1)-Hydroxychlorophyll a <=> Chlorophyll a. 7(1)-Hydroxychlorophyll a + 2 Reduced ferredoxin + 2 H+ <=> Chlorophyll a + 2 Oxidized ferredoxin + H2O (R09071, EC 1.17.7.2). Catalysed by 7-hydroxymethyl chlorophyll a reductase: O6P43_003110.
  Chlorophyll b <=> 7(1)-Hydroxychlorophyll a. 7(1)-Hydroxychlorophyll a + NADP+ <=> Chlorophyll b + NADPH + H+ (R09070, EC 1.1.1.294). Catalysed by chlorophyll(ide) b reductase: O6P43_004030, O6P43_007924, O6P43_029795.
  Chlorophyllide b <=> Chlorophyll b. Chlorophyll b + H2O <=> Chlorophyllide b + Phytol (R09068, EC 3.1.1.14). Catalysed by chlorophyllase: O6P43_010595, O6P43_017738, O6P43_021530.
  7(1)-Hydroxychlorophyllide a <=> Chlorophyllide b. 7(1)-Hydroxychlorophyllide a + NAD+ <=> Chlorophyllide b + NADH + H+ (R08914, EC 1.1.1.294). Catalysed by chlorophyll(ide) b reductase: O6P43_004030, O6P43_007924, O6P43_029795.
  7(1)-Hydroxychlorophyllide a <=> Chlorophyllide b. 7(1)-Hydroxychlorophyllide a + NADP+ <=> Chlorophyllide b + NADPH + H+ (R08915, EC 1.1.1.294). Catalysed by chlorophyll(ide) b reductase: O6P43_004030, O6P43_007924, O6P43_029795.
  Chlorophyllide <=> Pheophorbide a. Chlorophyllide + 2 H+ <=> Pheophorbide a + Magnesium cation (R09033, EC 4.99.1.10). Catalysed by magnesium dechelatase: O6P43_015101, O6P43_024250.
  Pheophorbide a <=> Red chlorophyll catabolite. Pheophorbide a + 2 Reduced ferredoxin + 2 H+ + Oxygen <=> Red chlorophyll catabolite + 2 Oxidized ferredoxin (R08921, EC 1.14.15.17). Catalysed by pheophorbide a oxygenase: O6P43_000391.
  Bacteriochlorophyllide a <=> Geranylgeranyl bacteriochlorophyllide a. Geranylgeranyl diphosphate + Bacteriochlorophyllide a <=> Geranylgeranyl bacteriochlorophyllide a + Diphosphate (R11514, EC 2.5.1.133). Catalysed by chlorophyll/bacteriochlorophyll a synthase: O6P43_016584.
  Divinyl chlorophyllide a <=> Divinylprotochlorophyllide. Divinyl chlorophyllide a + NADP+ <=> Divinylprotochlorophyllide + NADPH + H+ (R06286, EC 1.3.1.33). Catalysed by protochlorophyllide reductase: O6P43_000926, O6P43_029074.
  (-)-Epiafzelechin <=> Pelargonidin. (-)-Epiafzelechin + 2 NADP+ <=> Pelargonidin + 2 NADPH + H+ (R06541, EC 1.3.1.77). Catalysed by anthocyanidin reductase: O6P43_031731.
  (-)-Epicatechin <=> Cyanidin. (-)-Epicatechin + 2 NADP+ <=> Cyanidin + 2 NADPH + H+ (R06542, EC 1.3.1.77). Catalysed by anthocyanidin reductase: O6P43_031731.
  Cyanidin <=> Leucocyanidin. Cyanidin + Succinate + CO2 + 2 H2O <=> Leucocyanidin + 2-Oxoglutarate + Oxygen + H+ (R05036, EC 1.14.20.4). Catalysed by anthocyanidin synthase: O6P43_024255, O6P43_034175.
  Leucocyanidin <=> Taxifolin. Leucocyanidin + NADP+ <=> Taxifolin + NADPH + H+ (R03636, EC 1.1.1.219). Catalysed by bifunctional dihydroflavonol 4-reductase/flavanone 4-reductase: O6P43_016195.
  Leucocyanidin <=> Taxifolin. Leucocyanidin + 2-Oxoglutarate + Oxygen <=> Taxifolin + Succinate + CO2 + H2O (R05723, EC 1.14.20.4). Catalysed by anthocyanidin synthase: O6P43_024255, O6P43_034175.
  Leucocyanidin <=> (+)-Catechin. Leucocyanidin + NADPH + H+ <=> (+)-Catechin + NADP+ + H2O (R06532, EC 1.17.1.3). Catalysed by leucoanthocyanidin reductase: O6P43_002303, O6P43_023007.
  Cyanidin <=> Cyanidin 3-O-glucoside. Cyanidin + UDP-glucose <=> Cyanidin 3-O-glucoside + UDP (R06535, EC 2.4.1.115). Catalysed by anthocyanidin 3-O-glucosyltransferase: O6P43_030143.
  (-)-Epigallocatechin <=> Delphinidin. (-)-Epigallocatechin + 2 NADP+ <=> Delphinidin + 2 NADPH + H+ (R06543, EC 1.3.1.77). Catalysed by anthocyanidin reductase: O6P43_031731.
  Delphinidin <=> Leucodelphinidin. Delphinidin + Succinate + CO2 + 2 H2O <=> Leucodelphinidin + 2-Oxoglutarate + Oxygen + H+ (R05037, EC 1.14.20.4). Catalysed by anthocyanidin synthase: O6P43_024255, O6P43_034175.
  Leucodelphinidin <=> Dihydromyricetin. Leucodelphinidin + NADP+ <=> Dihydromyricetin + NADPH + H+ (R05038, EC 1.1.1.219). Catalysed by bifunctional dihydroflavonol 4-reductase/flavanone 4-reductase: O6P43_016195.
  Leucodelphinidin <=> (+)-Gallocatechin. Leucodelphinidin + NADPH + H+ <=> (+)-Gallocatechin + NADP+ + H2O (R06533, EC 1.17.1.3). Catalysed by leucoanthocyanidin reductase: O6P43_002303, O6P43_023007.
  Delphinidin <=> Delphinidin 3-O-glucoside. Delphinidin + UDP-glucose <=> Delphinidin 3-O-glucoside + UDP (R06536, EC 2.4.1.115). Catalysed by anthocyanidin 3-O-glucosyltransferase: O6P43_030143.
  Lathosterol <=> 7-Dehydrocholesterol. Lathosterol + 2 Ferrocytochrome b5 + Oxygen + 2 H+ <=> 7-Dehydrocholesterol + 2 Ferricytochrome b5 + 2 H2O (R07215, EC 1.14.19.20). Catalysed by Delta7-sterol 5-desaturase: O6P43_005628.
  1,7-Dimethylxanthine <=> 1,7-Dimethyluric acid. 1,7-Dimethylxanthine + Oxygen + H2O <=> 1,7-Dimethyluric acid + Hydrogen peroxide (R07977, EC 1.17.3.2). Catalysed by xanthine dehydrogenase/oxidase: O6P43_000137, O6P43_000138.
  Primary fluorescent chlorophyll catabolite <=> Red chlorophyll catabolite. Primary fluorescent chlorophyll catabolite + 2 Oxidized ferredoxin <=> Red chlorophyll catabolite + 2 Reduced ferredoxin + 2 H+ (R09032, EC 1.3.7.12). Catalysed by red chlorophyll catabolite reductase: O6P43_024634.
  Long-chain aldehyde <=> Alkane. Long-chain aldehyde <=> Alkane + CO (R09466, EC 4.1.99.5). Catalysed by aldehyde decarbonylase: O6P43_017139.
  (2E,6E)-Farnesol <=> trans,trans-Farnesyl phosphate. (2E,6E)-Farnesol + CTP <=> trans,trans-Farnesyl phosphate + CDP (R09849, EC 2.7.1.216). Catalysed by farnesol kinase: O6P43_014078, O6P43_020373.
  (+)-Secoisolariciresinol <=> (-)-Lariciresinol. (+)-Secoisolariciresinol + NADP+ <=> (-)-Lariciresinol + NADPH + H+ (R10228, EC 1.23.1.4). Catalysed by pinoresinol/lariciresinol reductase: O6P43_025080, O6P43_032233, O6P43_032234, O6P43_033394, O6P43_033395.
  (-)-Lariciresinol <=> (-)-Pinoresinol. (-)-Lariciresinol + NADP+ <=> (-)-Pinoresinol + NADPH + H+ (R10227, EC 1.23.1.3). Catalysed by pinoresinol/lariciresinol reductase: O6P43_025080, O6P43_032233, O6P43_032234, O6P43_033394, O6P43_033395.
  (2E,6E)-Farnesol <=> 2-trans,6-trans-Farnesal. (2E,6E)-Farnesol + NAD+ <=> 2-trans,6-trans-Farnesal + NADH + H+ (R10412, EC 1.1.1.354). Catalysed by NAD+-dependent farnesol dehydrogenase: O6P43_016080.
  Very-long-chain (3R)-3-hydroxyacyl-CoA <=> Very-long-chain 3-oxoacyl-CoA. Very-long-chain (3R)-3-hydroxyacyl-CoA + NADP+ <=> Very-long-chain 3-oxoacyl-CoA + NADPH + H+ (R10826, EC 1.1.1.330). Catalysed by 17beta-estradiol 17-dehydrogenase / very-long-chain 3-oxoacyl-CoA reductase: O6P43_023925, O6P43_023926, O6P43_030542, O6P43_030543.
  Very-long-chain (3R)-3-hydroxyacyl-CoA <=> Very-long-chain trans-2,3-dehydroacyl-CoA. Very-long-chain (3R)-3-hydroxyacyl-CoA <=> Very-long-chain trans-2,3-dehydroacyl-CoA + H2O (R10827, EC 4.2.1.134). Catalysed by very-long-chain (3R)-3-hydroxyacyl-CoA dehydratase: O6P43_025216, O6P43_028280, O6P43_033237.
  Very-long-chain trans-2,3-dehydroacyl-CoA <=> Very-long-chain acyl-CoA. Very-long-chain acyl-CoA + NADP+ <=> Very-long-chain trans-2,3-dehydroacyl-CoA + NADPH + H+ (R10828, EC 1.3.1.93). Catalysed by very-long-chain enoyl-CoA reductase: O6P43_005677, O6P43_009334, O6P43_009337.
  Bacteriochlorophyll a <=> Geranylgeranyl bacteriochlorophyllide a. Bacteriochlorophyll a + 3 NADP+ <=> Geranylgeranyl bacteriochlorophyllide a + 3 NADPH + 3 H+ (R11226, EC 1.3.1.111). Catalysed by geranylgeranyl diphosphate/geranylgeranyl-bacteriochlorophyllide a reductase: O6P43_001962, O6P43_013942, O6P43_020843, O6P43_022855.
  Dihydro-4-coumaroyl-CoA <=> Phloretin. Dihydro-4-coumaroyl-CoA + 3 Malonyl-CoA <=> Phloretin + 4 CoA + 3 CO2 (R12117, EC 2.3.1.74). Catalysed by chalcone synthase: O6P43_003048, O6P43_006109, O6P43_009766, O6P43_015114, O6P43_015115, O6P43_015169, O6P43_015174, O6P43_019799, O6P43_022141.
  Phloretin <=> Phlorizin. UDP-glucose + Phloretin <=> UDP + Phlorizin (R12088, EC 2.4.1.357). Catalysed by phlorizin synthase: O6P43_029982, O6P43_029983.
  9-Hydroxy-12-oxo-10(E),15(Z)-octadecadienoic acid <=> 9-Hydroxy-12-oxo-15(Z)-octadecenoic acid. 9-Hydroxy-12-oxo-10(E),15(Z)-octadecadienoic acid + NADPH + H+ <=> 9-Hydroxy-12-oxo-15(Z)-octadecenoic acid + NADP+ (R12141, EC 1.3.1.-). Catalysed by chloroplastic oxoene reductase: O6P43_016935, O6P43_016936, O6P43_016937, O6P43_026705, O6P43_026706.
  UDP-glucose <=> D-Glucose 1-phosphate. UDP-glucose + H2O <=> UMP + D-Glucose 1-phosphate (R00287, EC 3.6.1.9). Catalysed by ectonucleotide pyrophosphatase/phosphodiesterase family member 1/3: O6P43_003901.
  UDP-glucose <=> D-Glucose 1-phosphate. UTP + D-Glucose 1-phosphate <=> Diphosphate + UDP-glucose (R00289, EC 2.7.7.64, 2.7.7.9). Catalysed by UTP--glucose-1-phosphate uridylyltransferase: O6P43_014235, O6P43_017113, O6P43_020537; UDP-sugar pyrophosphorylase: O6P43_015120, O6P43_019795.
  UDP-glucose <=> Amylose. UDP-glucose + Amylose <=> UDP + Amylose (R00292, EC 2.4.1.242). Catalysed by granule-bound starch synthase: O6P43_018523, O6P43_030349.
  D-Fructose <=> D-Fructose 6-phosphate. ATP + D-Fructose <=> ADP + D-Fructose 6-phosphate (R00760, EC 2.7.1.1, 2.7.1.4). Catalysed by hexokinase: O6P43_003961, O6P43_007861, O6P43_018221, O6P43_018678, O6P43_020254, O6P43_027709, O6P43_033962; fructokinase: O6P43_000066, O6P43_000068, O6P43_005463, O6P43_005522, O6P43_008290, O6P43_020596, O6P43_028104.
  UDP-glucose <=> Sucrose 6'-phosphate. UDP-glucose + D-Fructose 6-phosphate <=> UDP + Sucrose 6'-phosphate (R00766, EC 2.4.1.14). Catalysed by sucrose-phosphate synthase: O6P43_002447, O6P43_003792, O6P43_019460, O6P43_023946, O6P43_030214, O6P43_034605.
  Sucrose 6'-phosphate <=> Sucrose. Sucrose 6'-phosphate + H2O <=> Sucrose + Orthophosphate (R00805, EC 3.1.3.24). Catalysed by sucrose-6-phosphatase: O6P43_004844, O6P43_005753.
  Sucrose <=> D-Fructose. Sucrose + H2O <=> D-Fructose + D-Glucose (R00801, EC 3.2.1.20, 3.2.1.26). Catalysed by alpha-glucosidase: O6P43_001388; beta-fructofuranosidase: O6P43_001659, O6P43_009595, O6P43_018314, O6P43_024313, O6P43_029898, O6P43_034117.
  Sucrose <=> UDP-glucose. UDP-glucose + D-Fructose <=> UDP + Sucrose (R00806, EC 2.4.1.13). Catalysed by sucrose synthase: O6P43_002617, O6P43_005274, O6P43_007201, O6P43_010804, O6P43_010806, O6P43_014227, O6P43_020529, O6P43_021780, O6P43_022532, O6P43_034209.
  UDP-glucose <=> alpha,alpha'-Trehalose 6-phosphate. UDP-glucose + alpha-D-Glucose 6-phosphate <=> UDP + alpha,alpha'-Trehalose 6-phosphate (R02737, EC 2.4.1.15). Catalysed by trehalose 6-phosphate synthase/phosphatase: O6P43_000837, O6P43_001098, O6P43_002917, O6P43_012860, O6P43_022268, O6P43_022731, O6P43_025133, O6P43_025319, O6P43_025951, O6P43_028934, O6P43_029237, O6P43_032475, O6P43_033141, O6P43_033342.
  alpha,alpha'-Trehalose 6-phosphate <=> alpha,alpha-Trehalose. alpha,alpha'-Trehalose 6-phosphate + H2O <=> alpha,alpha-Trehalose + Orthophosphate (R02778, EC 3.1.3.12). Catalysed by trehalose 6-phosphate phosphatase: O6P43_001657, O6P43_015032, O6P43_015290, O6P43_017762, O6P43_019663, O6P43_019897, O6P43_023219, O6P43_024315, O6P43_027366, O6P43_029896, O6P43_034116; trehalose 6-phosphate synthase/phosphatase: O6P43_000837, O6P43_001098, O6P43_002917, O6P43_012860, O6P43_022268, O6P43_022731, O6P43_025133, O6P43_025319, O6P43_025951, O6P43_028934, O6P43_029237, O6P43_032475, O6P43_033141, O6P43_033342.
  Links UDP-glucose and UDP-6-sulfoquinovose. UDP-glucose + Sulfite <=> UDP-6-sulfoquinovose + H2O (R05775, EC 3.13.1.1). Catalysed by UDP-sulfoquinovose synthase: O6P43_015899.
  (S)-3-Methyl-2-oxopentanoic acid + Enzyme N6-(lipoyl)lysine <=> [Dihydrolipoyllysine-residue (2-methylpropanoyl)transferase] S-(2-methylbutanoyl)dihydrolipoyllysine + CO2 (R04225, EC 1.2.4.4). Catalysed by 2-oxoisovalerate dehydrogenase E1 component subunit alpha: O6P43_015094, O6P43_019828, O6P43_023382, O6P43_030322; 2-oxoisovalerate dehydrogenase E1 component subunit beta: O6P43_003850, O6P43_022042.
  Prephytoene diphosphate <=> all-trans-Phytoene + Diphosphate (R07270, EC 2.5.1.32). Catalysed by 15-cis-phytoene synthase: O6P43_003819, O6P43_014226, O6P43_014759, O6P43_020526, O6P43_021052, O6P43_022003.
  Episterol + 2 Ferrocytochrome b5 + Oxygen + 2 H+ <=> 5,7,24(28)-Ergostatrienol + 2 Ferricytochrome b5 + 2 H2O (R07505). Catalysed by Delta7-sterol 5-desaturase: O6P43_005628.
  Enzyme N6-(dihydrolipoyl)lysine + NAD+ <=> Enzyme N6-(lipoyl)lysine + NADH + H+ (R07618, EC 1.8.1.4). Catalysed by dihydrolipoyl dehydrogenase: O6P43_003631, O6P43_003717, O6P43_021830, O6P43_021907.

[Other genes on the map]
  O6P43_021668: Pyruvate, phosphate dikinase [K01006; EC 2.7.9.1]
  O6P43_012404: Pyruvate decarboxylase [K01568; EC 4.1.1.1]
  O6P43_014071: Pyruvate decarboxylase [K01568; EC 4.1.1.1]
  O6P43_016578: Pyruvate decarboxylase [K01568; EC 4.1.1.1]
  O6P43_026252: Pyruvate decarboxylase [K01568; EC 4.1.1.1]
  O6P43_031168: Pyruvate decarboxylase [K01568; EC 4.1.1.1]
  O6P43_031642: Pyruvate decarboxylase [K01568; EC 4.1.1.1]
  O6P43_031911: Pyruvate decarboxylase [K01568; EC 4.1.1.1]
  O6P43_000476: N-carbamoylputrescine amidase [K12251; EC 3.5.1.53]
  O6P43_028538: N-carbamoylputrescine amidase [K12251; EC 3.5.1.53]
  O6P43_002334: putative Cytochrome P450 [K15639; EC 1.14.-.-]
  O6P43_023049: putative Cytochrome P450 [K15639; EC 1.14.-.-]
  O6P43_015888: putative Cytochrome P450 [K20771; EC 1.14.-.-]
  O6P43_012441: Gamma-glutamyl peptidase 5 [K22314; EC 3.4.19.16]
  O6P43_022235: Gamma-glutamyl peptidase 5 [K22314; EC 3.4.19.16]
  O6P43_031678: gamma-glutamyl peptidase 5-like [K22314; EC 3.4.19.16]

[Modules complete in this genome]
  Lysine biosynthesis, DAP aminotransferase pathway, aspartate => lysine (M00527)
  Tocopherol/tocotorienol biosynthesis, homogentisate + phytyl/geranylgeranyl-PP => tocopherol/tocotorienol (M00112)
  Jasmonic acid biosynthesis (M00113)
  Valine/isoleucine biosynthesis, pyruvate => valine / 2-oxobutanoate => isoleucine (M00019)
  Cysteine biosynthesis, serine => cysteine (M00021)
  Shikimate pathway, phosphoenolpyruvate + erythrose-4P => chorismate (M00022)
  Tryptophan biosynthesis, chorismate => tryptophan (M00023)
  Riboflavin biosynthesis, plants and bacteria, GTP => riboflavin/FMN/FAD (M00125)
  Ethylene biosynthesis, methionine => ethylene (M00368)
  C10-C20 isoprenoid biosynthesis, bacteria (M00364)
  C10-C20 isoprenoid biosynthesis, plants (M00366)
  Histidine biosynthesis, PRPP => histidine (M00026)
  Tyrosine biosynthesis, chorismate => arogenate => tyrosine (M00040)
  Flavanone biosynthesis, phenylalanine => naringenin (M00137)
  Flavonoid biosynthesis, naringenin => pelargonidin (M00138)
  Monolignol biosynthesis, phenylalanine/tyrosine => monolignol (M00039)
  Castasterone biosynthesis, plants, campesterol => castasterone (M00371)
  Glyoxylate cycle (M00012)
  Abscisic acid biosynthesis, plants, 9'-cis-neoxanthin/9-cis-violaxanthin => abscisic acid (M00372)
  Ascorbate biosynthesis, plants, fructose-6P => ascorbate (M00114)
  Threonine biosynthesis, aspartate => homoserine => threonine (M00018)
  Heme biosynthesis, plants and bacteria, glutamate => heme (M00121)
  C5 isoprenoid biosynthesis, mevalonate pathway (M00095)
  C5 isoprenoid biosynthesis, non-mevalonate pathway (M00096)
  Lycopene biosynthesis, geranylgeranyl-PP => lycopene (M00097)
  Photorespiration (M00532)
  Leucine biosynthesis, 2-oxoisovalerate => 2-oxoisocaproate (M00432)
  Phenylalanine biosynthesis, chorismate => arogenate => phenylalanine (M00910)
  Gibberellin A12 biosynthesis, plants, GAPP => GA12 (M00927)
  Flavanone biosynthesis, p-coumaroyl-CoA => liquiritigenin (M00940)
  QS-7 biosynthesis, 2,3-epoxysqualene => QS-7 (M00971)
  Phytosterol biosynthesis, squalene 2,3-epoxide => campesterol/sitosterol (M00917)
  Phylloquinone biosynthesis, chorismate (+ phytyl-PP) => phylloquinol (M00932)
  Plastoquinone biosynthesis, homogentisate + solanesyl-PP => plastoquinol (M00933)
  Gibberellin A4/A1 biosynthesis, plants, GA12/GA53 => GA4/GA1 (M00928)
  Lutein biosynthesis, plants, lycopene => lutein (M01040)
  Xanthophyll cycle (M01046)
  Zeaxanthin biosynthesis, lycopene => beta-carotene => zeaxanthin (M01045)

[Related pathways]
  Glycolysis / Gluconeogenesis; Citrate cycle (TCA cycle); Pentose phosphate pathway; Ascorbate and aldarate metabolism; Cutin, suberine and wax biosynthesis; Steroid biosynthesis; Ubiquinone and other terpenoid-quinone biosynthesis; Arginine biosynthesis; Purine metabolism; Caffeine metabolism; Alanine, aspartate and glutamate metabolism; Glycine, serine and threonine metabolism; Monobactam biosynthesis; Cysteine and methionine metabolism; Valine, leucine and isoleucine degradation; Valine, leucine and isoleucine biosynthesis; Lysine biosynthesis; Histidine metabolism; Tryptophan metabolism; Phenylalanine, tyrosine and tryptophan biosynthesis; Phosphonate and phosphinate metabolism; Cyanoamino acid metabolism; Starch and sucrose metabolism; Glycerophospholipid metabolism; alpha-Linolenic acid metabolism; Glyoxylate and dicarboxylate metabolism; Butanoate metabolism; Riboflavin metabolism; Pantothenate and CoA biosynthesis; Porphyrin metabolism; Terpenoid backbone biosynthesis; Monoterpenoid biosynthesis; Diterpenoid biosynthesis; Brassinosteroid biosynthesis; Carotenoid biosynthesis; Zeatin biosynthesis; Sesquiterpenoid and triterpenoid biosynthesis; Phenylpropanoid biosynthesis; Flavonoid biosynthesis; Anthocyanin biosynthesis; Isoflavonoid biosynthesis; Flavone and flavonol biosynthesis; Stilbenoid, diarylheptanoid and gingerol biosynthesis; Isoquinoline alkaloid biosynthesis; Tropane, piperidine and pyridine alkaloid biosynthesis; Betalain biosynthesis; Glucosinolate biosynthesis; Biosynthesis of various plant secondary metabolites
